De Novo Triacylglycerol Biosynthesis TG(22:0/18:3(9Z,12Z,15Z)/18:4(6Z,9Z,12Z,15Z)) (PW155161)

Organism: Bos taurus
Category: Metabolic
Propagated by homology from PW020832

Summary:
A triglyceride (TG, triacylglycerol, TAG, or triacylglyceride) is an ester derived from glycerol and three fatty acids. Triglycerides are the main constituents of body fat in humans and other animals, as well as vegetable fat. They are also present in the blood to enable the bidirectional transference of adipose fat and blood glucose from the liver, and are a major component of human skin oils. (Wikipedia) De novo biosynthesis of triglycerides is also known as the phosphatidic acid pathway, and it is mainly associated with the liver and adipose tissue. All membrane-localized enzymes are coloured dark green in the image. First, dihydroxyacetone phosphate (or glycerone phosphate) from glycolysis is used by the cytosolic enzyme glycerol-3-phosphate dehydrogenase [NAD(+)] to synthesize sn-glycerol 3-phosphate. Second, the mitochondrial outer membrane enzyme glycerol-3-phosphate acyltransferase esterifies an acyl-group to the sn-1 position of sn-glycerol 3-phosphate to form 1-acyl-sn-glycerol 3-phosphate (lysophosphatidic acid or LPA). The next three steps are localized to the endoplasmic reticulum membrane. The enzyme 1-acyl-sn-glycerol-3-phosphate acyltransferase converts LPA into phosphatidic acid (1,2-diacyl-sn-glycerol 3-phosphate) by esterifying an acyl-group to the sn-2 position of the glycerol backbone. Next, magnesium-dependent phosphatidate phosphatase catalyzes the conversion of phosphatidic acid into diacylglycerol. Last, the enzyme diacylglycerol O-acyltransferase synthesizes triacylglycerol from diacylglycerol and a fatty acyl-CoA.

Reactions among these elements:
1. Dihydroxyacetone phosphate + NADH => Glycerol 3-phosphate + NAD; enzyme: Glycerol-3-phosphate dehydrogenase [NAD(+)], cytoplasmic (GPD1)
2. Docosanoyl-CoA + Glycerol 3-phosphate => Coenzyme A + LysoPA(22:0/0:0); enzyme: Glycerol-3-phosphate acyltransferase (GNPAT)
3. LysoPA(22:0/0:0) + α-Linolenoyl-CoA => Coenzyme A + PA(22:0/18:3(9Z,12Z,15Z)); enzyme: 1-Acyl-sn-glycerol-3-phosphate acyltransferase
4. PA(22:0/18:3(9Z,12Z,15Z)) + Water => DG(22:0/18:3(9Z,12Z,15Z)/0:0) + Phosphate; enzyme: Phosphatidate phosphatase
5. DG(22:0/18:3(9Z,12Z,15Z)/0:0) + Stearidonoyl-CoA => TG(22:0/18:3(9Z,12Z,15Z)/18:4(6Z,9Z,12Z,15Z)) + Coenzyme A; enzyme: Diacylglycerol O-acyltransferase

Proteins:
Glycerol-3-phosphate dehydrogenase [NAD(+)], cytoplasmic (GPD1, Q5EA88)

Metabolites:
Coenzyme A; DG(22:0/18:3(9Z,12Z,15Z)/0:0); Dihydroxyacetone phosphate; Docosanoyl-CoA; Glycerol 3-phosphate; Hydrogen Ion; LysoPA(22:0/0:0); NAD; NADH; PA(22:0/18:3(9Z,12Z,15Z)); Phosphate; Stearidonoyl-CoA; TG(22:0/18:3(9Z,12Z,15Z)/18:4(6Z,9Z,12Z,15Z)); Water; α-Linolenoyl-CoA